iLB1025_tmp (combogenomics/SyntheticMicrobialLoop): Transport, triacylglycerol
Organism: an organism or community that the file does not name
4 reactions.
The model file names no subsystems; reactions are grouped by the subsystem or pathway that their identifiers have in BiGG, VMH, KEGG or MetaCyc, so a group may be only a fragment of its pathway.

- Triacylglycerol (16:1(9Z)/16:1(9Z)/18:1(9Z)) [chloroplast] => Triacylglycerol (16:1(9Z)/16:1(9Z)/18:1(9Z)) [cytoplasm]. Lipid body accumulation TAG(16:1(9Z)/16:1(9Z)/18:1(9Z)); plastid to cytosol, no gene assigned.
- Triacylglycerol (16:1(9Z)/16:1(9Z)/16:0) [chloroplast] => Triacylglycerol (16:1(9Z)/16:1(9Z)/16:0) [cytoplasm]. Lipid body accumulation TAG(16:1(9Z)/16:1(9Z)/16:0); plastid to cytosol, no gene assigned.
- Triacylglycerol (16:1(9Z)/16:0/18:1(9Z)) [chloroplast] => Triacylglycerol (16:1(9Z)/16:0/18:1(9Z)) [cytoplasm]. Lipid body accumulation TAG(16:1(9Z)/16:0/18:1(9Z)); plastid to cytosol, no gene assigned.
- Triacylglycerol (16:1(9Z)/16:0/16:0) [chloroplast] => Triacylglycerol (16:1(9Z)/16:0/16:0) [cytoplasm]. Lipid body accumulation TAG(16:1(9Z)/16:0/16:0); plastid to cytosol, no gene assigned.